dTDP-L-daunosamine biosynthesis in an organism or community that the file does not name
Subsystem of Oscillatoria-nigro-viridis (paromita98/RECONSTRUCTION-OF-GENOME-SCALE-METABOLIC-MODEL), a genome-scale metabolic model of an organism or community that the file does not name. It holds 3 reactions and 1 gene.

reaction | equation | compartment | EC | gene rule | PMID
dTTP:alpha-D-glucose-1-phosphate thymidylyltransferase | Glucose-1-phosphate + TTP <-> PPi + dTDPglucose | cytosol | 2.7.7.24 | - | -
dTDPglucose 4,6-hydro-lyase | dTDPglucose -> H2O + dTDP-4-oxo-6-deoxy-D-glucose | cytosol | 4.2.1.46 | NC_019729_1_2158096_2157059 | -
dTDP-4-dehydro-6-deoxy-D-glucose 3,5-epimerase | dTDP-4-oxo-6-deoxy-D-glucose <-> dTDP-4-oxo-L-rhamnose | cytosol | 5.1.3.13 | - | -